# Cardiolipin Biosynthesis CL(18:0/22:5(4Z,7Z,10Z,13Z,16Z)/18:1(9Z)/22:5(4Z,7Z,10Z,13Z,16Z)) (SMP0078496, PW079512)

Organism: Bos taurus
Category: Metabolic

## Summary
Cardiolipin (CL) is an important component of the inner mitochondrial membrane where it constitutes about 20% of the total lipid composition. It is essential for the optimal function of numerous enzymes that are involved in mitochondrial energy metabolism. (Wikipedia) Cardiolipin biosynthesis occurs mainly in the mitochondria, but there also exists an alternative synthesis route for CDP-diacylglycerol that takes place in the endoplasmic reticulum. This second route may supplement this pathway. All membrane-localized enzymes are coloured dark green in the image. First, dihydroxyacetone phosphate (or glycerone phosphate) from glycolysis is used by the cytosolic enzyme glycerol-3-phosphate dehydrogenase [NAD(+)] to synthesize sn-glycerol 3-phosphate. Second, the mitochondrial outer membrane enzyme glycerol-3-phosphate acyltransferase esterifies an acyl-group to the sn-1 position of sn-glycerol 3-phosphate to form 1-acyl-sn-glycerol 3-phosphate (lysophosphatidic acid or LPA). Third, the enzyme 1-acyl-sn-glycerol-3-phosphate acyltransferase converts LPA into phosphatidic acid (PA or 1,2-diacyl-sn-glycerol 3-phosphate) by esterifying an acyl-group to the sn-2 position of the glycerol backbone. PA is then transferred to the inner mitochondrial membrane to continue cardiolipin synthesis. Fourth, magnesium-dependent phosphatidate cytidylyltransferase catalyzes the conversion of PA into CDP-diacylglycerol. Fifth, CDP-diacylglycerol--glycerol-3-phosphate 3-phosphatidyltransferase synthesizes phosphatidylglycerophosphate (PGP). Sixth, phosphatidylglycerophosphatase and protein-tyrosine phosphatase dephosphorylates PGP to form phosphatidylglycerol (PG). Last, cardiolipin synthase catalyzes the synthesis of cardiolipin by transferring a phosphatidyl group from a second CDP-diacylglycerol to PG. It requires a divalent metal cation cofactor.

## Proteins
Glycerol-3-phosphate dehydrogenase [NAD(+)], cytoplasmic (GPD1, Q5EA88); Phosphatidate cytidylyltransferase 2 (CDS2, A0JNC1); Dihydroxyacetone phosphate acyltransferase (GNPAT, A4IF87); CDP-diacylglycerol--glycerol-3-phosphate 3-phosphatidyltransferase, mitochondrial (PGS1, Q2KJ28); CRLS1 protein (CRLS1, A5PJS7); Protein tyrosine phosphatase, mitochondrial 1 (PTPMT1, Q2NKZ7); 1-acyl-sn-glycerol-3-phosphate acyltransferase delta (AGPAT4, Q5E9R2)

## Metabolites
CDP-DG(18:0/22:5(4Z,7Z,10Z,13Z,16Z)); CDP-DG(18:1(9Z)/22:5(4Z,7Z,10Z,13Z,16Z)); CL(18:0/22:5(4Z,7Z,10Z,13Z,16Z)/18:1(9Z)/22:5(4Z,7Z,10Z,13Z,16Z)); Coenzyme A; Cytidine monophosphate; Cytidine triphosphate; Dihydroxyacetone phosphate; Glycerol 3-phosphate; Hydrogen Ion; LPA(18:0/0:0); NAD; NADH; Osbondoyl-CoA; PA(18:0/22:5(4Z,7Z,10Z,13Z,16Z)); PG(18:0/22:5(4Z,7Z,10Z,13Z,16Z)); PGP(18:0/22:5(4Z,7Z,10Z,13Z,16Z)); Phosphate; Pyrophosphate; Stearoyl-CoA; Water

## Reactions and transport
1. NADH + Dihydroxyacetone phosphate + Hydrogen Ion => NAD + Glycerol 3-phosphate; catalysed by Glycerol-3-phosphate dehydrogenase [NAD(+)], cytoplasmic (GPD1)
2. Stearoyl-CoA + Glycerol 3-phosphate => Coenzyme A + LPA(18:0/0:0); catalysed by Dihydroxyacetone phosphate acyltransferase (GNPAT)
3. Osbondoyl-CoA + LPA(18:0/0:0) => Coenzyme A + PA(18:0/22:5(4Z,7Z,10Z,13Z,16Z)); catalysed by 1-acyl-sn-glycerol-3-phosphate acyltransferase delta (AGPAT4)
4. Transport: PA(18:0/22:5(4Z,7Z,10Z,13Z,16Z)) [Mitochondrial Outer Membrane] => PA(18:0/22:5(4Z,7Z,10Z,13Z,16Z)) [Mitochondrial Inner Membrane]
5. Cytidine triphosphate + PA(18:0/22:5(4Z,7Z,10Z,13Z,16Z)) => CDP-DG(18:0/22:5(4Z,7Z,10Z,13Z,16Z)) + Pyrophosphate; catalysed by Phosphatidate cytidylyltransferase 2 (CDS2); EC 2.7.7.41
6. CDP-DG(18:0/22:5(4Z,7Z,10Z,13Z,16Z)) + Glycerol 3-phosphate => Cytidine monophosphate + PGP(18:0/22:5(4Z,7Z,10Z,13Z,16Z)); catalysed by CDP-diacylglycerol--glycerol-3-phosphate 3-phosphatidyltransferase, mitochondrial (PGS1); EC 2.7.8.5
7. Water + PGP(18:0/22:5(4Z,7Z,10Z,13Z,16Z)) => PG(18:0/22:5(4Z,7Z,10Z,13Z,16Z)) + Phosphate; catalysed by Protein tyrosine phosphatase, mitochondrial 1 (PTPMT1)
8. PG(18:0/22:5(4Z,7Z,10Z,13Z,16Z)) + CDP-DG(18:1(9Z)/22:5(4Z,7Z,10Z,13Z,16Z)) => Cytidine monophosphate + CL(18:0/22:5(4Z,7Z,10Z,13Z,16Z)/18:1(9Z)/22:5(4Z,7Z,10Z,13Z,16Z)); catalysed by CRLS1 protein (CRLS1)

## Linked pathways
Glycolysis via Dihydroxyacetone phosphate